Starch and sucrose metabolism in Gardnerella vaginalis 409-05
Subsystem of 553190.4 (emmamglass/Bacterial_Pathogens_GENRE_Database), a genome-scale metabolic model of Gardnerella vaginalis 409-05. It holds 15 reactions and 20 genes.
The model file names no subsystems; reactions are grouped by the subsystem or pathway that their identifiers have in BiGG, VMH, KEGG or MetaCyc, so a group may be only a fragment of its pathway.
Identifiers like ten:LPB136_00685 are KEGG genes, often of other species, which seem to stand in for this genome's matching genes.

- beta-D-Glucose 1-phosphate ⇌ beta-D-Glucose 6-phosphate in the cytosol. beta-D-Glucose 1-phosphate 1,6-phosphomutase (EC 5.4.2.6), encoded by ten:LPB136_00685 or osp:Odosp_1467.
- Maltose + H2O ⇌ 2 ALPHA-D-GLUCOSE in the cytosol. maltose glucohydrolase (EC 3.2.1.20), encoded by gwc:GWCH70_0704.
- H2O + Sucrose ⇌ FRUCTOSE + ALPHA-D-GLUCOSE in the cytosol. R06088 (EC 3.2.1.20, 3.2.1.26, 3.2.1.48), encoded by gwc:GWCH70_0704.
- Brachiose + H2O ⇌ beta-D-Glucose + ALPHA-D-GLUCOSE in the cytosol. Isomaltose 6-alpha-D-glucanohydrolase (EC 3.2.1.10), encoded by gva:HMPREF0424_1332.
- CELB + H2O ⇌ 2 beta-D-Glucose in the cytosol. Cellobiose Glucohydrolase (EC 3.2.1.21), encoded by noa:BKM31_32915 or now:GBF35_11770.
- ATP + FRUCTOSE ⇌ ADP + H+ + 6-O-phosphonato-beta-D-fructofuranose in the cytosol. Hexokinase (EC 2.7.1.1, 2.7.1.4), encoded by gva:HMPREF0424_0462.
- D-Glucoside + H2O ⇌ ROH + D-Glucose in the cytosol. D-Glucoside glucohydrolase (EC 3.2.1.21), encoded by noa:BKM31_32915 or now:GBF35_11770.
- Maltose ⇌ D-Glucose + Amylose in the cytosol. Glycoside Hydrolase Family 77 Protein, Located In Cytosol (EC 2.4.1.25), encoded by gva:HMPREF0424_0251 or gva:HMPREF0424_1299 or thb:N186_05600.
- Glucose-1-phosphate + Amylose ⇌ Starch + Phosphate in the cytosol. 1,4-alpha-D-Glucan:orthophosphate alpha-D-glucosyltransferase (EC 2.4.1.1), encoded by gva:HMPREF0424_0023 or gva:HMPREF0424_0251 or gva:HMPREF0424_0610 or gva:HMPREF0424_1298 or gva:HMPREF0424_1299 or thb:N186_05600 or gvg:HMPREF0421_21227.
- H2O + Starch ⇌ TRHL in the cytosol. R09995, encoded by gva:HMPREF0424_0619.
- Maltose ⇌ TRHL in the cytosol. Maltose alpha-D-glucosylmutase (EC 5.4.99.16), encoded by gva:HMPREF0424_1294.
- H2O → beta-D-Glucose in the cytosol. 1,4-alpha-D-glucan glucohydrolase (EC 3.2.1.21, 3.2.1.3), encoded by noa:BKM31_32915 or now:GBF35_11770.
- UDP → UDP-glucose in the cytosol. UDP-glucose:glycogen 4-alpha-D-glucosyltransferase (EC 2.4.1.11, 2.4.1.12, 2.4.1.168), encoded by nov:TQ38_001170 or nib:GU926_04155.
- H2O → beta-D-Xylose in the cytosol. D-xylose xylohydrolase (EC 3.2.1.37), encoded by hol:HORIV_58920.
- Cyclomaltodextrin + H2O ⇌ Maltodextrin in the cytosol. Cyclomaltodextrin dextrin-hydrolase (decyclizing) (EC 3.2.1.54), encoded by gva:HMPREF0424_1313.

Genes: ten:LPB136_00685, osp:Odosp_1467, gwc:GWCH70_0704, gva:HMPREF0424_0023, gva:HMPREF0424_0251, gva:HMPREF0424_0610, gva:HMPREF0424_1298, gva:HMPREF0424_1299, thb:N186_05600, gvg:HMPREF0421_21227, noa:BKM31_32915, now:GBF35_11770, gva:HMPREF0424_0619, gva:HMPREF0424_1332, gva:HMPREF0424_0462, nov:TQ38_001170, nib:GU926_04155, hol:HORIV_58920, gva:HMPREF0424_1294, gva:HMPREF0424_1313